# Selenocompound metabolism - Niallia sp. Kr1
KEGG pathway niak00450
Organism: Niallia sp. Kr1 (Prokaryotes > Bacteria > Bacilli > Niallia)
Genes are placed on KEGG's reference pathway by orthology. The organism may not use every step.
Only part of this genome's gene assignments is listed here.
Class: Metabolism > Metabolism of other amino acids

Reactions
- L-Selenocystathionine => Selenohomocysteine. L-Selenocystathionine + H2O <=> Selenohomocysteine + Ammonia + Pyruvate (R04941, EC 4.4.1.13). Catalysed by cysteine-S-conjugate beta-lyase: metC (Q5760_15420).
- Selenite => Hydrogen selenide. Hydrogen selenide + 3 NADP+ + 3 H2O <=> Selenite + 3 NADPH + 5 H+ (R03596, EC 1.8.1.9). Catalysed by thioredoxin reductase (NADPH): trxB (Q5760_04385).
- Methylselenic acid => Methaneselenol. 2 NADPH + 2 H+ + Methylselenic acid <=> 2 NADP+ + 2 H2O + Methaneselenol (R09372, EC 1.8.1.9). Catalysed by thioredoxin reductase (NADPH): trxB.
